Anthocyanin biosynthesis in Limosilactobacillus oris
Subsystem of Lactobacillus oris strain J-1 (Tjmoutinho/Lactobacillus), a genome-scale metabolic model of Limosilactobacillus oris. It holds 6 reactions and 2 genes.
The model file names no subsystems; reactions are grouped by the subsystem or pathway that their identifiers have in BiGG, VMH, KEGG or MetaCyc, so a group may be only a fragment of its pathway.

1. hydroxycinnamoyl-CoA:anthocyanidin 3,5-diglucoside 5-O-glucoside-6'''-O-hydroxycinnamoyltransferase, EC 2.3.1.153
   4-Coumaroyl-CoA + Pelargonin <-> CoA + Pelargonidin 3-O-beta-D-glucoside 5-O-(6-coumaroyl-beta-D-glucoside)  (cytosol)
   Genes: 1632_._6_._peg_._1707 or 1632_._6_._peg_._243

2. hydroxycinnamoyl-CoA:anthocyanidin 3,5-diglucoside 5-O-glucoside-6'''-O-hydroxycinnamoyltransferase, EC 2.3.1.153
   Caffeoyl-CoA + Cyanin <-> CoA + Cyanidin 3-glucoside 5-caffeoylglucoside  (cytosol)
   Genes: 1632_._6_._peg_._1707 or 1632_._6_._peg_._243

3. hydroxycinnamoyl-CoA:anthocyanidin 3,5-diglucoside 5-O-glucoside-6'''-O-hydroxycinnamoyltransferase, EC 2.3.1.153
   Caffeoyl-CoA + Delphin <-> CoA + Delphinidin 3-glucoside 5-caffoyl-glucoside  (cytosol)
   Genes: 1632_._6_._peg_._1707 or 1632_._6_._peg_._243

4. hydroxycinnamoyl-CoA:anthocyanidin 3,5-diglucoside 5-O-glucoside-6'''-O-hydroxycinnamoyltransferase, EC 2.3.1.153
   4-Coumaroyl-CoA + Delphin <-> CoA + Delphinidin 3-O-beta-D-glucoside 5-O-(6-coumaroyl-beta-D-glucoside)  (cytosol)
   Genes: 1632_._6_._peg_._1707 or 1632_._6_._peg_._243

5. hydroxycinnamoyl-CoA:anthocyanidin 3,5-diglucoside 5-O-glucoside-6'''-O-hydroxycinnamoyltransferase, EC 2.3.1.153
   Caffeoyl-CoA + Pelargonin <-> CoA + Pelargonidin 3-glucoside 5-caffeoylglucoside  (cytosol)
   Genes: 1632_._6_._peg_._1707 or 1632_._6_._peg_._243

6. hydroxycinnamoyl-CoA:anthocyanidin 3,5-diglucoside 5-O-glucoside-6'''-O-hydroxycinnamoyltransferase, EC 2.3.1.153
   4-Coumaroyl-CoA + Cyanin <-> CoA + Cyanidin 3-O-beta-D-glucoside 5-O-(6-coumaroyl-beta-D-glucoside)  (cytosol)
   Genes: 1632_._6_._peg_._1707 or 1632_._6_._peg_._243

Genes: 1632_._6_._peg_._1707, 1632_._6_._peg_._243